One subsystem of AGORA2 Acinetobacter radioresistens DSM 6976, a genome-scale metabolic model of Acinetobacter radioresistens DSM 6976, version 2.01: 14 reactions and 19 genes.

1. 2-Oxo-2,5-dihydrofuran-5-acetate delta3-delat2-isomerase, EC 5.3.3.4
   Muconolactone <-> 5-Oxo-4,5-dihydrofuran-2-acetate  (cytosol)
   Genes: F939_RS10505

2. 3-oxoadipate enol-lactone hydrolase, EC 3.1.1.24
   5-Oxo-4,5-dihydrofuran-2-acetate + H2O -> 3-Oxoadipate + H+  (cytosol)
   Genes: F939_RS10555

3. benzoate 1,2-dioxygenase, EC 1.14.12.10
   benzoate + H+ + NADH + O2 -> cis-1,2-dihydroxycyclohexa-3,5-diene-1-carboxylate + NAD+  (cytosol)
   Genes: (F939_RS11230 or F939_RS10520) or (F939_RS10515 or F939_RS11225 or F939_RS07225)

4. 1,2-dihydrodihydroxybenzoate dehydrogenase, EC 1.3.1.25
   cis-1,2-dihydroxycyclohexa-3,5-diene-1-carboxylate + NAD+ -> Catechol + CO2 + H+ + NADH  (cytosol)
   Genes: F939_RS10530

5. catechol 1,2-dioxygenase, EC 1.13.11.1
   Catechol + O2 -> cis,cis-Muconate + H+  (cytosol)
   Genes: (WP_005026437.1 or F939_RS11240 or WP_005026172.1 or F939_RS10510) or (F939_RS10510 or F939_RS11240 or WP_005026437.1 or WP_005026172.1)

6. muconate cycloisomerase, EC 5.5.1.1
   cis,cis-Muconate + H+ <-> mucolactone  (cytosol)
   Genes: F939_RS10500 or WP_005020053.1

7. Benzoate 1,2-dioxygenase, NADP, EC 1.14.12.10
   benzoate + H+ + NADPH + O2 -> cis-1,2-dihydroxycyclohexa-3,5-diene-1-carboxylate + NADP+  (cytosol)
   Genes: (F939_RS10520 or F939_RS11230) or (F939_RS07225 or F939_RS11225 or F939_RS10515)

8. Benzoyl-CoA:taxan-2alpha-ol O-benzoyltransferase
   10-Deacetyl-2-debenzoylbaccatin III + Benzoyl-CoA <-> 10-Deacetylbaccatin III + CoA  (cytosol)
   Genes: F939_RS09185

9. 4-carboxymuconolactone decarboxylase, EC 4.1.1.44
   2-Carboxy-2,5-dihydro-5-oxofuran-2-acetate + H+ -> 5-Oxo-4,5-dihydrofuran-2-acetate + CO2  (cytosol)
   Genes: (WP_005027381.1 or F939_RS13775) or WP_005025215.1

10. catechol:oxygen 1,2-oxidoreductase
   3-Chlorocatechol + O2 <-> 2-Chloro-cis,cis-muconate + 2 H+  (cytosol)
   Genes: WP_005026437.1 or F939_RS11240 or WP_005026172.1 or F939_RS10510

11. catechol:oxygen 1,2-oxidoreductase
   O2 + 3,4,6-Trichlorocatechol <-> 2 H+ + 2,3,5-Trichloro-cis,cis-muconate  (cytosol)
   Genes: F939_RS10510 or WP_005026437.1 or F939_RS11240 or WP_005026172.1

12. catechol 1,2-dioxygenase
   4-Chlorocatechol + O2 <-> 3-Chloro-cis,cis-muconate + 2 H+  (cytosol)
   Genes: F939_RS11240 or WP_005026437.1 or WP_005026172.1 or F939_RS10510

13. 4-hydroxy-3-polyprenylbenzoate carboxy-lyase
   2-Polyprenylphenol + CO2 <-> 4-Hydroxy-3-polyprenylbenzoate + H+  (cytosol)
   Genes: WP_005025870.1

14. 4-Oxalocrotonate decarboxylase
   H2O + H+ + 4-Oxalocrotonate <-> 4-Hydroxy-2-oxopentanoate + CO2  (cytosol)
   Genes: WP_005025870.1

Genes: F939_RS10505, F939_RS11230, F939_RS10520, F939_RS10515, F939_RS11225, F939_RS07225, F939_RS09185, F939_RS10530, WP_005026437.1, F939_RS11240, WP_005026172.1, F939_RS10510, WP_005027381.1, F939_RS13775, WP_005025215.1, WP_005025870.1, F939_RS10500, WP_005020053.1, F939_RS10555

Subsystem: Benzoate degradation